Folate Metabolism in Escherichia coli str. K-12 substr. MG1655
Subsystem of EX_glc__D_e10.0-EX_glu__L_e8.33Context_Model (extrevaro/e-merlin), a genome-scale metabolic model of Escherichia coli str. K-12 substr. MG1655. It holds 5 reactions and 4 genes.
The model file names no subsystems; reactions are grouped by the subsystem or pathway that their identifiers have in BiGG, VMH, KEGG or MetaCyc, so a group may be only a fragment of its pathway.

1. Aminomethyltransferase (FOMETRi), EC 2.1.2.10
   5-Formyltetrahydrofolate + H+ => H2O + 5,10-Methenyltetrahydrofolate  (cytosol)
   Genes: fau [b2912]

2. Methenyltetrahydrofolate cyclohydrolase (MTHFC), EC 1.5.1.15, 3.5.4.9
   H2O + 5,10-Methenyltetrahydrofolate <=> 10-Formyltetrahydrofolate + H+  (cytosol)
   Genes: folD [b0529]

3. Methylenetetrahydrofolate dehydrogenase (NADP) (MTHFD), EC 1.5.1.5
   5,10-Methylenetetrahydrofolate + NADP+ <=> 5,10-Methenyltetrahydrofolate + NADPH  (cytosol)
   Genes: folD [b0529]

4. Glycolaldehyde dehydrogenase (GCALDD), EC 1.2.1.21
   Glycolaldehyde + H2O + NAD+ => Glycolate C2H3O3 + 2 H+ + NADH  (cytosol)
   Genes: aldA [b1415]

5. 5,10-methylenetetrahydrofolate reductase (NADH) (MTHFR2), EC 1.5.1.20
   2 H+ + 5,10-Methylenetetrahydrofolate + NADH => 5-Methyltetrahydrofolate + NAD+  (cytosol)
   Genes: metF [b3941]